Cardiolipin Biosynthesis CL(i-15:0/i-17:0/21:0/a-25:0) (PW477904)

Organism: Homo sapiens
Category: Metabolic

Summary:
Cardiolipin (CL) is an important component of the inner mitochondrial membrane where it constitutes about 20% of the total lipid composition. It is essential for the optimal function of numerous enzymes that are involved in mitochondrial energy metabolism (Wikipedia). Cardiolipin biosynthesis occurs mainly in the mitochondria, but there also exists an alternative synthesis route for CDP-diacylglycerol that takes place in the endoplasmic reticulum. This second route may supplement this pathway. All membrane-localized enzymes are coloured dark green in the image. First, dihydroxyacetone phosphate (or glycerone phosphate) from glycolysis is used by the cytosolic enzyme glycerol-3-phosphate dehydrogenase [NAD(+)] to synthesize sn-glycerol 3-phosphate. Second, the mitochondrial outer membrane enzyme glycerol-3-phosphate acyltransferase esterifies an acyl-group to the sn-1 position of sn-glycerol 3-phosphate to form 1-acyl-sn-glycerol 3-phosphate (lysophosphatidic acid or LPA). Third, the enzyme 1-acyl-sn-glycerol-3-phosphate acyltransferase converts LPA into phosphatidic acid (PA or 1,2-diacyl-sn-glycerol 3-phosphate) by esterifying an acyl-group to the sn-2 position of the glycerol backbone. PA is then transferred to the inner mitochondrial membrane to continue cardiolipin synthesis. Fourth, magnesium-dependent phosphatidate cytidylyltransferase catalyzes the conversion of PA into CDP-diacylglycerol. Fifth, CDP-diacylglycerol--glycerol-3-phosphate 3-phosphatidyltransferase synthesizes phosphatidylglycerophosphate (PGP). Sixth, phosphatidylglycerophosphatase and protein-tyrosine phosphatase dephosphorylates PGP to form phosphatidylglycerol (PG). Last, cardiolipin synthase catalyzes the synthesis of cardiolipin by transferring a phosphatidyl group from a second CDP-diacylglycerol to PG. It requires a divalent metal cation cofactor.

Proteins:
Glycerol-3-phosphate dehydrogenase [NAD(+)], cytoplasmic (GPD1, P21695); 1-Acyl-sn-glycerol-3-phosphate acyltransferase epsilon (AGPAT5, Q9NUQ2); Phosphatidate cytidylyltransferase 2 (CDS2, O95674); CDP-diacylglycerol--glycerol-3-phosphate 3-phosphatidyltransferase, mitochondrial (PGS1, Q32NB8); Phosphatidylglycerophosphatase and protein-tyrosine phosphatase 1 (PTPMT1, Q8WUK0); Cardiolipin synthase (CRLS1, Q9UJA2); Glycerol-3-phosphate acyltransferase

Genes in the diagram:
GPAM

Metabolites:
CDP-DG(i-15:0/i-17:0); Coenzyme A; Cytidine monophosphate; Cytidine triphosphate; Dihydroxyacetone phosphate; Glycerol 3-phosphate; Hydrogen Ion; Isoheptadecanoyl-CoA; Isopentadecanoyl-CoA; LysoPA(i-15:0/0:0); NAD; NADH; PA(i-15:0/i-17:0); PG(16:0/16:0); Phosphate; Pyrophosphate; Water

Reactions among these elements:
1. Dihydroxyacetone phosphate + NADH => Glycerol 3-phosphate + NAD; enzyme: Glycerol-3-phosphate dehydrogenase [NAD(+)], cytoplasmic (GPD1)
2. Isopentadecanoyl-CoA + Glycerol 3-phosphate => Coenzyme A + LysoPA(i-15:0/0:0); enzyme: Glycerol-3-phosphate acyltransferase

References:
PMID 16678169, PMID 21173190, PMID 22409430, PMID 18238778, PMID 16460752